One subsystem of AGORA2 Pseudomonas stutzeri TS44, a genome-scale metabolic model of Pseudomonas stutzeri TS44, version 2.01: 18 reactions and 20 genes.
Reactions are grouped by the subsystem they have in other AGORA2 strains.

- 5 Methyltetrahydropteroyltri L glutamate + S-Adenosyl-L-homocysteine + H+ <-> S-Adenosyl-L-methionine + Tetrahydropteroyltri L glutamate in the cytoplasm. Methyltransferase (EC 2.1.1.-), encoded by YO5_RS08400. MetaNetX MNXR29256.
- S-Adenosyl-L-homocysteine + H2O <-> Adenosine + L-homocysteine in the cytoplasm. Adenosylhomocysteinase (EC 3.3.1.1), encoded by YO5_RS00960. MetaNetX MNXR578.
- O-Acetyl-L-homoserine + Reduced thioredoxin + thiosulfate(2-) <-> Acetate + H+ + L-homocysteine + Sulfite + Oxidized thioredoxin in the cytoplasm. O-Acetyl-L-homoserine acetate-lyase (EC 2.5.1.49), encoded by YO5_RS06875 or YO5_RS00200. MetaNetX MNXR93985.
- O-Acetyl-L-serine + Reduced thioredoxin + thiosulfate(2-) <-> Acetate + L-cysteine + H+ + Sulfite + Oxidized thioredoxin in the cytoplasm. cysteine synthase (Thiosulfate) (EC 2.5.1.47), encoded by YO5_RS17395. MetaNetX MNXR82091.
- L-Methionine Sulfoxide + Reduced thioredoxin <-> H2O + L-methionine + Oxidized thioredoxin in the cytoplasm. L-methionine-S-oxide reductase, reversible (EC 1.8.4.13, 1.8.4.14), encoded by YO5_RS02770. MetaNetX MNXR83306.
- ATP + H2O + L-methionine -> S-Adenosyl-L-methionine + phosphate + Diphosphate in the cytoplasm. Methionine Adenosyltransferase (EC 2.5.1.6), encoded by YO5_RS00905. Rhea 21083; KEGG R00177; MetaNetX MNXR101407.
- L-homocysteine + L-serine -> L-cystathionine + H2O in the cytoplasm. Cystathionine Beta-Synthase (EC 4.2.1.22), encoded by 477228.3.1173_7.peg or 477228.3.3493_5.peg. Rhea 10115; KEGG R01290; MetaNetX MNXR97019.
- 5-Methyltetrahydrofolate + L-homocysteine -> H+ + L-methionine + 5,6,7,8-Tetrahydrofolate in the cytoplasm. Methionine Synthase (EC 2.1.1.13), encoded by 477228.3.1455.peg. Rhea 11175; KEGG R00946; MetaNetX MNXR101481.
- 5 Methyltetrahydropteroyltri L glutamate + L-homocysteine -> L-methionine + Tetrahydropteroyltri L glutamate in the cytoplasm. 5 methyltetrahydropteroyltriglutamate homocysteine S methyltransferase (EC 2.1.1.14), encoded by 477228.3.1707_18.peg. MetaNetX MNXR7613.
- 1,2-Dihydroxy-5-(Methylthio)Pent-1-En-3-One + O2 -> 2-keto-4-methylthiobutyrate + Formate + H+ in the cytoplasm. Acireductone Dixoygenase 1 (Homo Sapiens), encoded by YO5_RS13535. MetaNetX MNXR81721.
- 2-keto-4-methylthiobutyrate + L-glutamate -> 2-Oxoglutarate + L-methionine in the cytoplasm. 2-keto-4-methylthiobutyrate transamination (EC 2.6.1.5, 2.6.1.57), encoded by YO5_RS08655. KEGG R07396; MetaNetX MNXR95923.
- Acetyl-CoA + L-homoserine <-> O-Acetyl-L-homoserine + CoA in the cytoplasm. homoserine O-trans-acetylase (EC 2.3.1.31), encoded by 477228.3.213.peg. MetaNetX MNXR3046.
- O-Acetyl-L-homoserine + Hydrogen sulfide -> Acetate + H+ + L-homocysteine in the cytoplasm. O-acetylhomoserine (thiol)-lyase (EC 2.5.1.49), encoded by 477228.3.1396.peg or 477228.3.23.peg. MetaNetX MNXR30666.
- Phosphoadenosine phosphosulfate + Reduced thioredoxin -> 2 H+ + adenosine 3,5-bismonophosphate(4-) + Sulfite + Oxidized thioredoxin in the cytoplasm. RE3009C, encoded by YO5_RS13415 and YO5_RS13415. MetaNetX MNXR83571.
- Acetyl-CoA + L-serine -> O-Acetyl-L-serine + CoA in the cytoplasm. Serine acetyltransferase (EC 2.3.1.30), encoded by 477228.3.1741_1.peg. MetaNetX MNXR4808.
- O-Acetyl-L-serine + Hydrogen sulfide -> Acetate + L-cysteine + H+ in the cytoplasm. cysteine synthase (EC 2.5.1.47), encoded by 477228.3.1173_7.peg or 477228.3.3493_5.peg. MetaNetX MNXR30965.
- Hydrogen sulfide + O-Succinyl-L-homoserine -> H+ + L-homocysteine + Succinate in the cytoplasm. O-succinylhomoserine lyase (H2S), irreversible (EC 4.2.99.9), encoded by YO5_RS00200 or YO5_RS06875. MetaNetX MNXR32404.
- L-serine -> Ammonium + Pyruvate in the cytoplasm. L-Serine Ammonia-Lyase Ec:4.3.1.17, encoded by (YO5_RS14050 or YO5_RS14540) and (YO5_RS14540 or YO5_RS14050). MetaNetX MNXR84190.

Subsystem: Methionine and cysteine metabolism